# Microbial metabolism in diverse environments - Salipiger sp. CCB-MM3 (part 1 of 2)
KEGG pathway yan01120
Organism: Salipiger sp. CCB-MM3 (Prokaryotes > Bacteria > Alphaproteobacteria > Salipiger)
Genes are placed on KEGG's reference pathway by orthology. The organism may not use every step.
Class: Pathway map

## Ethylmalonyl pathway (module M00373, complete in this genome)
(1) Acetyl-CoA <=> Acetoacetyl-CoA. 2 Acetyl-CoA <=> CoA + Acetoacetyl-CoA (R00238, EC 2.3.1.16, 2.3.1.9). Catalysed by acetyl-CoA C-acetyltransferase: AYJ57_07995, AYJ57_09725, AYJ57_15015, AYJ57_20090; acetyl-CoA acyltransferase: AYJ57_11220.
(2) Acetoacetyl-CoA <=> (R)-3-Hydroxybutanoyl-CoA. (R)-3-Hydroxybutanoyl-CoA + NADP+ <=> Acetoacetyl-CoA + NADPH + H+ (R01977, EC 1.1.1.36). Catalysed by acetoacetyl-CoA reductase: AYJ57_09715.
(3) (R)-3-Hydroxybutanoyl-CoA <=> Crotonoyl-CoA. (R)-3-Hydroxybutanoyl-CoA <=> Crotonoyl-CoA + H2O (R03027, EC 4.2.1.55). Catalysed by 3-hydroxybutyryl-CoA dehydratase: AYJ57_19300, AYJ57_19880, AYJ57_19885.
(4) Crotonoyl-CoA <=> (2S)-Ethylmalonyl-CoA. (2S)-Ethylmalonyl-CoA + NADP+ <=> Crotonoyl-CoA + CO2 + NADPH + H+ (R09291, EC 1.3.1.85). Catalysed by crotonyl-CoA carboxylase/reductase: AYJ57_04475.
(5) (2S)-Ethylmalonyl-CoA <=> (2R)-Ethylmalonyl-CoA (R09979, EC 5.1.99.1). Catalysed by methylmalonyl-CoA/ethylmalonyl-CoA epimerase: AYJ57_06825.
(6) (2R)-Ethylmalonyl-CoA <=> (2S)-Methylsuccinyl-CoA (R09292, EC 5.4.99.63). Catalysed by ethylmalonyl-CoA mutase: AYJ57_04480.
(7) (2S)-Methylsuccinyl-CoA <=> 2-Methylfumaryl-CoA. (2S)-Methylsuccinyl-CoA + Electron-transferring flavoprotein <=> 2-Methylfumaryl-CoA + Reduced electron-transferring flavoprotein (R09293, EC 1.3.8.12). Catalysed by (2S)-methylsuccinyl-CoA dehydrogenase: AYJ57_10165.
(8) 2-Methylfumaryl-CoA <=> L-erythro-3-Methylmalyl-CoA. L-erythro-3-Methylmalyl-CoA <=> 2-Methylfumaryl-CoA + H2O (R05076, EC 4.2.1.148). Catalysed by 2-methylfumaryl-CoA hydratase: AYJ57_04535.
(9) L-erythro-3-Methylmalyl-CoA <=> Propanoyl-CoA + Glyoxylate. Propanoyl-CoA + Glyoxylate <=> L-erythro-3-Methylmalyl-CoA (R00934, EC 4.1.3.24). Catalysed by malyl-CoA/(S)-citramalyl-CoA lyase: AYJ57_18165.
(10) Glyoxylate <=> L-Malyl-CoA. L-Malyl-CoA <=> Acetyl-CoA + Glyoxylate (R00473, EC 4.1.3.24). Catalysed by malyl-CoA/(S)-citramalyl-CoA lyase: AYJ57_18165.
(11) L-Malyl-CoA <=> (S)-Malate. L-Malyl-CoA + H2O <=> (S)-Malate + CoA (R10612, EC 3.1.2.30). Catalysed by (3S)-malyl-CoA thioesterase: AYJ57_04550.
(12) From the product of step 9: Propanoyl-CoA <=> (S)-Methylmalonyl-CoA. ATP + Propanoyl-CoA + HCO3- <=> ADP + Orthophosphate + (S)-Methylmalonyl-CoA (R01859, EC 6.4.1.3). Catalysed by propionyl-CoA carboxylase alpha subunit: AYJ57_16710; propionyl-CoA carboxylase beta subunit: AYJ57_16685.
(13) (S)-Methylmalonyl-CoA <=> (R)-Methylmalonyl-CoA. (R)-Methylmalonyl-CoA <=> (S)-Methylmalonyl-CoA (R02765, EC 5.1.99.1). Catalysed by methylmalonyl-CoA/ethylmalonyl-CoA epimerase: AYJ57_06825.
(14) (R)-Methylmalonyl-CoA <=> Succinyl-CoA (R00833, EC 5.4.99.2). Catalysed by methylmalonyl-CoA mutase: AYJ57_16720.

## Pentose phosphate pathway (Pentose phosphate cycle) (module M00004, complete in this genome)
(1) beta-D-Glucose 6-phosphate <=> D-Glucono-1,5-lactone 6-phosphate. beta-D-Glucose 6-phosphate + NADP+ <=> D-Glucono-1,5-lactone 6-phosphate + NADPH + H+ (R02736, EC 1.1.1.363, 1.1.1.49). Catalysed by glucose-6-phosphate 1-dehydrogenase: AYJ57_00545. Alternatively: beta-D-Glucose 6-phosphate + NAD+ <=> D-Glucono-1,5-lactone 6-phosphate + NADH + H+ (R10907, EC 1.1.1.363). Catalysed by glucose-6-phosphate 1-dehydrogenase: AYJ57_00545.
(2) D-Glucono-1,5-lactone 6-phosphate <=> 6-Phospho-D-gluconate. D-Glucono-1,5-lactone 6-phosphate + H2O <=> 6-Phospho-D-gluconate (R02035, EC 3.1.1.31). Catalysed by 6-phosphogluconolactonase: AYJ57_00550.
(3) 6-Phospho-D-gluconate <=> D-Ribulose 5-phosphate. 6-Phospho-D-gluconate + NADP+ <=> D-Ribulose 5-phosphate + CO2 + NADPH + H+ (R01528, EC 1.1.1.44). Catalysed by 6-phosphogluconate dehydrogenase: AYJ57_15455. Alternatively: 6-Phospho-D-gluconate + NAD+ <=> D-Ribulose 5-phosphate + CO2 + NADH + H+ (R10221, EC 1.1.1.343). Catalysed by 6-phosphogluconate dehydrogenase: AYJ57_15455.
(4) D-Ribulose 5-phosphate <=> D-Xylulose 5-phosphate (R01529, EC 5.1.3.1). Catalysed by ribulose-phosphate 3-epimerase: AYJ57_04400, AYJ57_18260.
(5) From the product of step 3: D-Ribulose 5-phosphate <=> D-Ribose 5-phosphate. D-Ribose 5-phosphate <=> D-Ribulose 5-phosphate (R01056, EC 5.3.1.6). Catalysed by ribose 5-phosphate isomerase A: AYJ57_03430.
(6) D-Ribose 5-phosphate + D-Xylulose 5-phosphate <=> Sedoheptulose 7-phosphate + D-Glyceraldehyde 3-phosphate. Sedoheptulose 7-phosphate + D-Glyceraldehyde 3-phosphate <=> D-Ribose 5-phosphate + D-Xylulose 5-phosphate (R01641, EC 2.2.1.1). Catalysed by transketolase: AYJ57_00625, AYJ57_18290.
(7) Sedoheptulose 7-phosphate + D-Glyceraldehyde 3-phosphate <=> D-Erythrose 4-phosphate + D-Fructose 6-phosphate (R08575, EC 2.2.1.2). Catalysed by transaldolase: AYJ57_10285.
(8) D-Erythrose 4-phosphate + D-Xylulose 5-phosphate <=> D-Fructose 6-phosphate + D-Glyceraldehyde 3-phosphate. D-Fructose 6-phosphate + D-Glyceraldehyde 3-phosphate <=> D-Erythrose 4-phosphate + D-Xylulose 5-phosphate (R01067, EC 2.2.1.1). Catalysed by transketolase: AYJ57_00625, AYJ57_18290.
(9) D-Fructose 6-phosphate <=> alpha-D-Glucose 6-phosphate. alpha-D-Glucose 6-phosphate <=> D-Fructose 6-phosphate (R13199, EC 5.3.1.9). Catalysed by glucose-6-phosphate isomerase: AYJ57_00555.
(10) alpha-D-Glucose 6-phosphate <=> beta-D-Glucose 6-phosphate (R02739, EC 5.3.1.9). Catalysed by glucose-6-phosphate isomerase: AYJ57_00555.

## Ectoine biosynthesis, aspartate => ectoine (module M00033, complete in this genome)
(1) L-Aspartate <=> 4-Phospho-L-aspartate. ATP + L-Aspartate <=> ADP + 4-Phospho-L-aspartate (R00480, EC 2.7.2.4). Catalysed by aspartate kinase: AYJ57_10480, AYJ57_22525.
(2) 4-Phospho-L-aspartate <=> L-Aspartate 4-semialdehyde. L-Aspartate 4-semialdehyde + Orthophosphate + NADP+ <=> 4-Phospho-L-aspartate + NADPH + H+ (R02291, EC 1.2.1.11). Catalysed by aspartate-semialdehyde dehydrogenase: AYJ57_08770.
(3) L-Aspartate 4-semialdehyde <=> L-2,4-Diaminobutanoate. L-Glutamate + L-Aspartate 4-semialdehyde <=> 2-Oxoglutarate + L-2,4-Diaminobutanoate (R06977, EC 2.6.1.76). Catalysed by diaminobutyrate-2-oxoglutarate transaminase: AYJ57_22515; L-2,4-diaminobutyrate transaminase: AYJ57_18815.
(4) L-2,4-Diaminobutanoate <=> N(gamma)-Acetyldiaminobutyrate. L-2,4-Diaminobutanoate + Acetyl-CoA <=> N(gamma)-Acetyldiaminobutyrate + CoA (R06978, EC 2.3.1.178). Catalysed by L-2,4-diaminobutyric acid acetyltransferase: AYJ57_22510.
(5) N(gamma)-Acetyldiaminobutyrate <=> Ectoine. N(gamma)-Acetyldiaminobutyrate <=> H2O + Ectoine (R06979, EC 4.2.1.108). Catalysed by L-ectoine synthase: AYJ57_22520.

## Entner-Doudoroff pathway, glucose-6P => glyceraldehyde-3P + pyruvate (module M00008, complete in this genome)
(1) beta-D-Glucose 6-phosphate <=> D-Glucono-1,5-lactone 6-phosphate. Reaction R02736 (AYJ57_00545), as in step 1 of module M00004.
(2) D-Glucono-1,5-lactone 6-phosphate <=> 6-Phospho-D-gluconate. Reaction R02035 (AYJ57_00550), as in step 2 of module M00004.
(3) 6-Phospho-D-gluconate <=> 2-Dehydro-3-deoxy-6-phospho-D-gluconate. 6-Phospho-D-gluconate <=> 2-Dehydro-3-deoxy-6-phospho-D-gluconate + H2O (R02036, EC 4.2.1.12). Catalysed by phosphogluconate dehydratase: AYJ57_12210.
(4) 2-Dehydro-3-deoxy-6-phospho-D-gluconate <=> D-Glyceraldehyde 3-phosphate + Pyruvate (R05605, EC 4.1.2.14). Catalysed by 2-dehydro-3-deoxyphosphogluconate aldolase / (4S)-4-hydroxy-2-oxoglutarate aldolase: AYJ57_12205.

## Assimilatory nitrate reduction, nitrate => ammonia (module M00531, complete in this genome)
(1) Nitrate <=> Nitrite. Nitrite + Acceptor + H2O <=> Nitrate + Reduced acceptor (R00798, EC 1.7.99.-). Catalysed by assimilatory nitrate reductase catalytic subunit: AYJ57_08325.
(2) Nitrite <=> Ammonia. Ammonia + 3 NAD+ + 2 H2O <=> Nitrite + 3 NADH + 3 H+ (R00787, EC 1.7.1.4). Catalysed by nitrite reductase [NAD(P)H] small subunit: AYJ57_08330, AYJ57_19035; nitrite reductase [NAD(P)H] large subunit: AYJ57_08335, AYJ57_19030. Alternatively: Ammonia + 3 NADP+ + 2 H2O <=> Nitrite + 3 NADPH + 3 H+ (R00789, EC 1.7.1.4). Catalysed by nitrite reductase [NAD(P)H] small subunit: AYJ57_08330, AYJ57_19035; nitrite reductase [NAD(P)H] large subunit: AYJ57_08335, AYJ57_19030.

## CAM (Crassulacean acid metabolism), light (module M00169, complete in this genome)
(1) (S)-Malate <=> Pyruvate + CO2. (S)-Malate + NADP+ <=> Pyruvate + CO2 + NADPH + H+ (R00216, EC 1.1.1.40). Catalysed by malate dehydrogenase (oxaloacetate-decarboxylating)(NADP+): AYJ57_07650, AYJ57_19325.
(2) Pyruvate <=> Phosphoenolpyruvate. ATP + Pyruvate + Orthophosphate <=> AMP + Phosphoenolpyruvate + Diphosphate (R00206, EC 2.7.9.1). Catalysed by pyruvate, orthophosphate dikinase: AYJ57_16775.

## Reductive pentose phosphate cycle (Calvin cycle) (module M00165, partly present)
(1) CO2 + D-Ribulose 1,5-bisphosphate <=> 3-Phospho-D-glycerate. D-Ribulose 1,5-bisphosphate + CO2 + H2O <=> 2 3-Phospho-D-glycerate (R00024, EC 4.1.1.39). Catalysed by ribulose-bisphosphate carboxylase large chain: rbcL (AYJ57_18275); ribulose-bisphosphate carboxylase small chain: AYJ57_18270.
(2) 3-Phospho-D-glycerate <=> 3-Phospho-D-glyceroyl phosphate. ATP + 3-Phospho-D-glycerate <=> ADP + 3-Phospho-D-glyceroyl phosphate (R01512, EC 2.7.2.3). Catalysed by phosphoglycerate kinase: pgk (AYJ57_13685).
(3) 3-Phospho-D-glyceroyl phosphate <=> D-Glyceraldehyde 3-phosphate. D-Glyceraldehyde 3-phosphate + Orthophosphate + NAD+ <=> 3-Phospho-D-glyceroyl phosphate + NADH + H+ (R01061, EC 1.2.1.12). Catalysed by glyceraldehyde 3-phosphate dehydrogenase (phosphorylating): gapA (AYJ57_00610), gapA (AYJ57_01435), gapA (AYJ57_18285), AYJ57_22775.
(4) D-Glyceraldehyde 3-phosphate <=> Glycerone phosphate (R01015, EC 5.3.1.1). Catalysed by triosephosphate isomerase (TIM): AYJ57_02575.
(5) D-Glyceraldehyde 3-phosphate + Glycerone phosphate <=> D-Fructose 1,6-bisphosphate. D-Fructose 1,6-bisphosphate <=> Glycerone phosphate + D-Glyceraldehyde 3-phosphate (R01068, EC 4.1.2.13). Catalysed by fructose-bisphosphate aldolase, class I: AYJ57_01775; fructose-bisphosphate aldolase, class II: AYJ57_18280.
(6) D-Fructose 1,6-bisphosphate <=> D-Fructose 6-phosphate. D-Fructose 1,6-bisphosphate + H2O <=> D-Fructose 6-phosphate + Orthophosphate (R00762, EC 3.1.3.11). Catalysed by fructose-1,6-bisphosphatase I: AYJ57_18300, AYJ57_23800; fructose-1,6-bisphosphatase II / sedoheptulose-1,7-bisphosphatase: glpX (AYJ57_03600).
(7) D-Fructose 6-phosphate + D-Glyceraldehyde 3-phosphate <=> D-Erythrose 4-phosphate + D-Xylulose 5-phosphate. Reaction R01067 (AYJ57_00625, AYJ57_18290), as in step 8 of module M00004.
(8) D-Erythrose 4-phosphate + Glycerone phosphate <=> Sedoheptulose 1,7-bisphosphate. Sedoheptulose 1,7-bisphosphate <=> Glycerone phosphate + D-Erythrose 4-phosphate (R01829, EC 4.1.2.13). Catalysed by fructose-bisphosphate aldolase, class I: AYJ57_01775; fructose-bisphosphate aldolase, class II: AYJ57_18280.
(9) From the product of step 7: D-Erythrose 4-phosphate + D-Fructose 6-phosphate <=> Sedoheptulose 7-phosphate + D-Glyceraldehyde 3-phosphate. Reaction R08575 (AYJ57_10285), as in step 7 of module M00004.
(10) From the product of step 8: Sedoheptulose 1,7-bisphosphate <=> Sedoheptulose 7-phosphate. Sedoheptulose 1,7-bisphosphate + H2O <=> Sedoheptulose 7-phosphate + Orthophosphate (R01845, EC 3.1.3.11, 3.1.3.37). Catalysed by fructose-1,6-bisphosphatase II / sedoheptulose-1,7-bisphosphatase: glpX.
(11) Sedoheptulose 7-phosphate + D-Glyceraldehyde 3-phosphate <=> D-Ribose 5-phosphate + D-Xylulose 5-phosphate. Reaction R01641 (AYJ57_00625, AYJ57_18290), as in step 6 of module M00004.
(12) D-Ribose 5-phosphate <=> D-Ribulose 5-phosphate. Reaction R01056 (AYJ57_03430), as in step 5 of module M00004.
(13) From the product of step 11: D-Xylulose 5-phosphate <=> D-Ribulose 5-phosphate. Reaction R01529 (AYJ57_04400, AYJ57_18260), as in step 4 of module M00004.
(14) D-Ribulose 5-phosphate <=> D-Ribulose 1,5-bisphosphate. Reaction R01523. No gene is listed for this step.

## 3-Hydroxypropionate bi-cycle (module M00376, partly present)
(1) Acetyl-CoA <=> Malonyl-CoA. ATP + Acetyl-CoA + HCO3- <=> ADP + Orthophosphate + Malonyl-CoA (R00742, EC 6.4.1.2). Catalysed by acetyl-CoA carboxylase, biotin carboxylase subunit: AYJ57_03800; acetyl-CoA carboxylase carboxyl transferase subunit alpha: AYJ57_18130; acetyl-CoA carboxylase carboxyl transferase subunit beta: AYJ57_06950; acetyl-CoA carboxylase biotin carboxyl carrier protein: AYJ57_03795.
(2) Malonyl-CoA <=> 3-Oxopropanoate. Reaction R00740. No gene is listed for this step.
(3) 3-Oxopropanoate <=> 3-Hydroxypropanoate. Reaction R09289. No gene is listed for this step.
(4) 3-Hydroxypropanoate <=> 3-Hydroxypropionyl-CoA. Reaction R09286. No gene is listed for this step.
(5) 3-Hydroxypropionyl-CoA <=> Propenoyl-CoA. Reaction R03045. No gene is listed for this step.
(6) Propenoyl-CoA <=> Propanoyl-CoA. Propanoyl-CoA + NADP+ <=> Propenoyl-CoA + NADPH + H+ (R00919, EC 1.3.1.-). Catalysed by acrylyl-CoA reductase (NADPH): AYJ57_07940.
(7) Propanoyl-CoA <=> (S)-Methylmalonyl-CoA. Reaction R01859 (AYJ57_16710, AYJ57_16685), as in step 12 of module M00373.
(8) (S)-Methylmalonyl-CoA <=> (R)-Methylmalonyl-CoA. Reaction R02765 (AYJ57_06825), as in step 13 of module M00373.
(9) (R)-Methylmalonyl-CoA <=> Succinyl-CoA. Reaction R00833 (AYJ57_16720), as in step 14 of module M00373.
(10) Succinyl-CoA <=> Succinate. Reaction R00406. No gene is listed for this step.
(11) Succinate <=> Fumarate. Quinone + Succinate <=> Hydroquinone + Fumarate (R02164, EC 1.3.5.1). Catalysed by succinate dehydrogenase flavoprotein subunit: AYJ57_04520; succinate dehydrogenase iron-sulfur subunit: AYJ57_04510; succinate dehydrogenase cytochrome b subunit: AYJ57_04530; succinate dehydrogenase membrane anchor subunit: AYJ57_04525.
(12) Fumarate <=> (S)-Malate. (S)-Malate <=> Fumarate + H2O (R01082, EC 4.2.1.2). Catalysed by fumarate hydratase, class II: AYJ57_01500.
(13) (S)-Malate <=> L-Malyl-CoA. Reaction R00406. No gene is listed for this step.
(14) L-Malyl-CoA <=> Acetyl-CoA + Glyoxylate. Reaction R00473 (AYJ57_18165), as in step 10 of module M00373.
(15) From the product of step 6: Propanoyl-CoA <=> L-erythro-3-Methylmalyl-CoA. Reaction R00934 (AYJ57_18165), as in step 9 of module M00373.
(16) L-erythro-3-Methylmalyl-CoA <=> 2-Methylfumaryl-CoA. Reaction R05076 (AYJ57_04535), as in step 8 of module M00373.
(17) 2-Methylfumaryl-CoA <=> 3-Methylfumaryl-CoA. Reaction R09283. No gene is listed for this step.
(18) 3-Methylfumaryl-CoA <=> (3S)-Citramalyl-CoA. Reaction R09282. No gene is listed for this step.
(19) (3S)-Citramalyl-CoA <=> Acetyl-CoA + Pyruvate (R00237, EC 4.1.3.25). Catalysed by malyl-CoA/(S)-citramalyl-CoA lyase: AYJ57_18165.

## Reductive citrate cycle (Arnon-Buchanan cycle) (module M00173, partly present)
(1) Acetyl-CoA <=> Pyruvate. Reaction R01196 or R10866. No gene is listed for this step.
(2) Pyruvate <=> Phosphoenolpyruvate. ATP + Pyruvate + H2O <=> AMP + Phosphoenolpyruvate + Orthophosphate (R00199, EC 2.7.9.2). Catalysed by pyruvate, water dikinase: AYJ57_24150. Alternatively: Reaction R00206 (AYJ57_16775), as in step 2 of module M00169.
(3) Phosphoenolpyruvate <=> Oxaloacetate. Reaction R00345. No gene is listed for this step.
* Alternative to steps 2-3: Pyruvate <=> Oxaloacetate. ATP + Pyruvate + HCO3- <=> ADP + Orthophosphate + Oxaloacetate (R00344, EC 6.4.1.1). Catalysed by pyruvate carboxylase: AYJ57_10405.
(4) Oxaloacetate <=> (S)-Malate. (S)-Malate + NAD+ <=> Oxaloacetate + NADH + H+ (R00342, EC 1.1.1.37). Catalysed by malate dehydrogenase: AYJ57_04580.
(5) (S)-Malate <=> Fumarate. Reaction R01082 (AYJ57_01500), as in step 12 of module M00376.
(6) Fumarate <=> Succinate. Reaction R02164 (AYJ57_04520, AYJ57_04510, AYJ57_04530, AYJ57_04525), as in step 11 of module M00376.
(7) Succinate <=> Succinyl-CoA. ATP + Succinate + CoA <=> ADP + Orthophosphate + Succinyl-CoA (R00405, EC 6.2.1.5). Catalysed by succinyl-CoA synthetase alpha subunit: AYJ57_04590; succinyl-CoA synthetase beta subunit: sucC (AYJ57_04585).
(8) Succinyl-CoA <=> 2-Oxoglutarate. Reaction R01197. No gene is listed for this step.
(9) 2-Oxoglutarate <=> Isocitrate. Isocitrate + NADP+ <=> 2-Oxoglutarate + CO2 + NADPH + H+ (R00267, EC 1.1.1.42). Catalysed by isocitrate dehydrogenase: AYJ57_00785, AYJ57_22700.
(10) Isocitrate <=> cis-Aconitate. Isocitrate <=> cis-Aconitate + H2O (R01900, EC 4.2.1.3). Catalysed by aconitate hydratase: AYJ57_01550; aconitate hydratase 2 / 2-methylisocitrate dehydratase: AYJ57_20320.
(11) cis-Aconitate <=> Citrate. Citrate <=> cis-Aconitate + H2O (R01325, EC 4.2.1.3). Catalysed by aconitate hydratase: AYJ57_01550; aconitate hydratase 2 / 2-methylisocitrate dehydratase: AYJ57_20320.
(12) Citrate <=> (3S)-Citryl-CoA. Reaction R01322. No gene is listed for this step.
(13) (3S)-Citryl-CoA <=> Oxaloacetate + Acetyl-CoA. Reaction R00354. No gene is listed for this step.

## Formaldehyde assimilation, serine pathway (module M00346, partly present)
(1) Glycine <=> L-Serine. 5,10-Methylenetetrahydrofolate + Glycine + H2O <=> Tetrahydrofolate + L-Serine (R00945, EC 2.1.2.1). Catalysed by glycine hydroxymethyltransferase: glyA (AYJ57_16470), glyA (AYJ57_19370), AYJ57_25215.
(2) L-Serine <=> Hydroxypyruvate. L-Serine + Glyoxylate <=> Hydroxypyruvate + Glycine (R00588, EC 2.6.1.45). Catalysed by alanine-glyoxylate transaminase / serine-glyoxylate transaminase / serine-pyruvate transaminase: AYJ57_03660, AYJ57_16075.
(3) Hydroxypyruvate <=> D-Glycerate. D-Glycerate + NAD+ <=> Hydroxypyruvate + NADH + H+ (R01388, EC 1.1.1.26, 1.1.1.81). Catalysed by glyoxylate reductase: AYJ57_07295; glyoxylate/hydroxypyruvate reductase: AYJ57_04395, AYJ57_10970, AYJ57_18755, AYJ57_24795.
(4) D-Glycerate <=> 2-Phospho-D-glycerate. D-Glycerate + ATP <=> 2-Phospho-D-glycerate + ADP (R08572, EC 2.7.1.165). Catalysed by glycerate 2-kinase: AYJ57_13385.
(5) 2-Phospho-D-glycerate <=> Phosphoenolpyruvate. 2-Phospho-D-glycerate <=> Phosphoenolpyruvate + H2O (R00658, EC 4.2.1.11). Catalysed by enolase 1/2/3: eno (AYJ57_00640).
(6) Phosphoenolpyruvate <=> Oxaloacetate. Reaction R00345. No gene is listed for this step.
(7) Oxaloacetate <=> (S)-Malate. Reaction R00342 (AYJ57_04580), as in step 4 of module M00173.
(8) (S)-Malate <=> L-Malyl-CoA. Reaction R01256. No gene is listed for this step.
(9) L-Malyl-CoA <=> Glyoxylate. Reaction R00473 (AYJ57_18165), as in step 10 of module M00373.
(10) Glyoxylate <=> Glycine. Reaction R00588 (AYJ57_03660, AYJ57_16075), as in step 2 of module M00346.

## Ectoine degradation, ectoine => aspartate (module M00919, partly present)
(1) Ectoine <=> N(alpha)-Acetyl-L-2,4-diaminobutyrate. Ectoine + H2O <=> N(alpha)-Acetyl-L-2,4-diaminobutyrate (R09800, EC 3.5.4.44). Catalysed by ectoine hydrolase: AYJ57_18830.
(2) N(alpha)-Acetyl-L-2,4-diaminobutyrate <=> L-2,4-Diaminobutanoate. Reaction R09801. No gene is listed for this step.
(3) L-2,4-Diaminobutanoate <=> L-Aspartate 4-semialdehyde. Reaction R06977 (AYJ57_22515, AYJ57_18815), as in step 3 of module M00033.
(4) L-Aspartate 4-semialdehyde <=> L-Aspartate. L-Aspartate 4-semialdehyde + NAD+ + H2O <=> L-Aspartate + NADH + H+ (R09805, EC 1.2.1.-). Catalysed by aspartate-semialdehyde dehydrogenase: AYJ57_18820.

## Dimethylsulfoniopropionate (DMSP) degradation, demethylation pathway, DMSP => methanethiol (module M00990, partly present)
(1) S,S-Dimethyl-beta-propiothetin <=> 3-(Methylthio)propanoate. Reaction R10333. No gene is listed for this step.
(2) 3-(Methylthio)propanoate <=> 3-(Methylthio)propanoyl-CoA. Reaction R10820. No gene is listed for this step.
(3) 3-(Methylthio)propanoyl-CoA <=> 3-(Methylthio)acryloyl-CoA. 3-(Methylthio)propanoyl-CoA + Acceptor <=> 3-(Methylthio)acryloyl-CoA + Reduced acceptor (R11130, EC 1.3.99.41). Catalysed by 3-(methylsulfanyl)propanoyl-CoA dehydrogenase: AYJ57_11210, AYJ57_14230.
(4) 3-(Methylthio)acryloyl-CoA <=> Methanethiol + Acetaldehyde. 3-(Methylthio)acryloyl-CoA + 2 H2O <=> Acetaldehyde + Methanethiol + CoA + CO2 (R10936, EC 4.2.1.155). Catalysed by (methylthio)acryloyl-CoA hydratase: AYJ57_10060.

## Further reactions
* (S)-3-Hydroxybutanoyl-CoA <=> Acetoacetyl-CoA. (S)-3-Hydroxybutanoyl-CoA + NAD+ <=> Acetoacetyl-CoA + NADH + H+ (R01975, EC 1.1.1.35). Catalysed by 3-hydroxyacyl-CoA dehydrogenase: AYJ57_11215, AYJ57_18710.
* Catechol <=> 2-Hydroxymuconate semialdehyde. Catechol + Oxygen <=> 2-Hydroxymuconate semialdehyde (R00816, EC 1.13.11.2). Catalysed by catechol 2,3-dioxygenase: AYJ57_16845.
* 4-Methylcatechol <=> 2-Hydroxy-5-methyl-cis,cis-muconic semialdehyde. 4-Methylcatechol + Oxygen <=> 2-Hydroxy-5-methyl-cis,cis-muconic semialdehyde (R05295, EC 1.13.11.2). Catalysed by catechol 2,3-dioxygenase: AYJ57_16845.
* Oxaloacetate + Acetyl-CoA <=> Citrate. Citrate + CoA <=> Acetyl-CoA + H2O + Oxaloacetate (R00351, EC 2.3.3.1). Catalysed by citrate synthase: gltA (AYJ57_01355).
* Isocitrate <=> Oxalosuccinate. Isocitrate + NADP+ <=> Oxalosuccinate + NADPH + H+ (R01899, EC 1.1.1.42). Catalysed by isocitrate dehydrogenase: AYJ57_00785, AYJ57_22700.
* Oxalosuccinate <=> 2-Oxoglutarate. Oxalosuccinate <=> 2-Oxoglutarate + CO2 (R00268, EC 1.1.1.42). Catalysed by isocitrate dehydrogenase: AYJ57_00785, AYJ57_22700.
* 2-Oxoglutarate <=> L-Glutamate. L-Glutamate + NADP+ + H2O <=> 2-Oxoglutarate + Ammonia + NADPH + H+ (R00248, EC 1.4.1.13, 1.4.1.3). Catalysed by glutamate dehydrogenase (NAD(P)+): AYJ57_04200, AYJ57_21830; glutamate synthase (NADPH) large chain: AYJ57_05410; glutamate synthase (NADPH) small chain: AYJ57_05420.
* 5-Oxopentanoate <=> Glutarate. 5-Oxopentanoate + NAD+ + H2O <=> Glutarate + NADH + H+ (R02401, EC 1.2.1.20). Catalysed by succinate-semialdehyde dehydrogenase / glutarate-semialdehyde dehydrogenase: gabD (AYJ57_07130), AYJ57_24530, gabD (AYJ57_24875).
* Glutarate <=> Glutaryl-CoA. Glutarate + Succinyl-CoA <=> Glutaryl-CoA + Succinate (R13035, EC 2.8.3.-). Catalysed by glutaryl-CoA transferase: AYJ57_10435.
* Glutaryl-CoA <=> Crotonoyl-CoA. Glutaryl-CoA + Electron-transferring flavoprotein <=> Crotonoyl-CoA + Reduced electron-transferring flavoprotein + CO2 (R02488, EC 1.3.8.6). Catalysed by glutaryl-CoA dehydrogenase: AYJ57_10430.
* D-Lysine <=> 6-Amino-2-oxohexanoate (R13034). Catalysed by D-lysine oxidase: AYJ57_19515.
* Delta1-Piperideine-2-carboxylate <=> L-Pipecolate. L-Pipecolate + NADP+ <=> Delta1-Piperideine-2-carboxylate + NADPH + H+ (R02203, EC 1.5.1.21). Catalysed by delta1-piperideine-2-carboxylate reductase: AYJ57_20035.
* L-Pipecolate <=> (S)-2,3,4,5-Tetrahydropyridine-2-carboxylate. (S)-2,3,4,5-Tetrahydropyridine-2-carboxylate <=> L-Pipecolate (R08414). Catalysed by L-pipecolate oxidase: AYJ57_22285.
* L-2-Aminoadipate 6-semialdehyde <=> L-2-Aminoadipate (R13037). Catalysed by L-aminoadipate-semialdehyde dehydrogenase: AYJ57_22280.
* trans-Cinnamate <=> cis-3-(3-Carboxyethenyl)-3,5-cyclohexadiene-1,2-diol. trans-Cinnamate + Oxygen + NADH + H+ <=> cis-3-(3-Carboxyethenyl)-3,5-cyclohexadiene-1,2-diol + NAD+ (R06783, EC 1.14.12.19). Catalysed by 3-phenylpropionate/trans-cinnamate dioxygenase ferredoxin reductase component: AYJ57_09100.
* 2-(1,2-Epoxy-1,2-dihydrophenyl)acetyl-CoA <=> 2-Oxepin-2(3H)-ylideneacetyl-CoA (R09837, EC 5.3.3.18). Catalysed by 2-(1,2-epoxy-1,2-dihydrophenyl)acetyl-CoA isomerase: AYJ57_01360.
* 3-Oxo-5,6-dehydrosuberyl-CoA <=> 5-Carboxy-2-pentenoyl-CoA. 3-Oxo-5,6-dehydrosuberyl-CoA + CoA <=> 5-Carboxy-2-pentenoyl-CoA + Acetyl-CoA (R09839, EC 2.3.1.223). Catalysed by 2-(1,2-epoxy-1,2-dihydrophenyl)acetyl-CoA isomerase: AYJ57_01360.
* (3S)-3-Hydroxyadipyl-CoA <=> 3-Oxoadipyl-CoA. (3S)-3-Hydroxyadipyl-CoA + NAD+ <=> 3-Oxoadipyl-CoA + NADH + H+ (R06941, EC 1.1.1.157). Catalysed by 3-hydroxybutyryl-CoA dehydrogenase: AYJ57_06525.
* 3-Oxoadipyl-CoA <=> Succinyl-CoA. Succinyl-CoA + Acetyl-CoA <=> CoA + 3-Oxoadipyl-CoA (R00829, EC 2.3.1.16, 2.3.1.174). Catalysed by acetyl-CoA acyltransferase: AYJ57_11220; 3-oxoadipyl-CoA thiolase: AYJ57_03385.
* Acetate <=> Acetyl-CoA. ATP + Acetate + CoA <=> AMP + Diphosphate + Acetyl-CoA (R00235, EC 6.2.1.1). Catalysed by acetyl-CoA synthetase: AYJ57_02765, AYJ57_03785, AYJ57_12905.
* Formate + Tetrahydrofolate <=> 10-Formyltetrahydrofolate. Tetrahydrofolate + Formate + ATP <=> ADP + Orthophosphate + 10-Formyltetrahydrofolate (R00943, EC 6.3.4.3). Catalysed by formate--tetrahydrofolate ligase: AYJ57_14855.
* 10-Formyltetrahydrofolate <=> 5,10-Methenyltetrahydrofolate. 5,10-Methenyltetrahydrofolate + H2O <=> 10-Formyltetrahydrofolate + H+ (R01655, EC 3.5.4.9). Catalysed by methylenetetrahydrofolate dehydrogenase (NADP+) / methenyltetrahydrofolate cyclohydrolase: AYJ57_14845.
* 5,10-Methenyltetrahydrofolate <=> 5,10-Methylenetetrahydrofolate. 5,10-Methylenetetrahydrofolate + NADP+ <=> 5,10-Methenyltetrahydrofolate + NADPH (R01220, EC 1.5.1.5). Catalysed by methylenetetrahydrofolate dehydrogenase (NADP+) / methenyltetrahydrofolate cyclohydrolase: AYJ57_14845.
* 5,10-Methylenetetrahydrofolate <=> 5-Methyltetrahydrofolate. 5-Methyltetrahydrofolate + NAD+ <=> 5,10-Methylenetetrahydrofolate + NADH + H+ (R07168, EC 1.5.1.54). Catalysed by methylenetetrahydrofolate reductase (NADH): metF (AYJ57_12480), AYJ57_13350.
* Maleamate <=> Maleic acid. Maleic acid + Ammonia <=> Maleamate + H2O (R03540, EC 3.5.1.107). Catalysed by maleamate amidohydrolase: AYJ57_04940, AYJ57_10105.
* Maleic acid <=> Fumarate (R01087, EC 5.2.1.1). Catalysed by maleate isomerase: AYJ57_01660, AYJ57_24125.
* (2R)-3-Sulfolactate <=> 3-Sulfopyruvate. (2R)-3-Sulfolactate + NAD+ <=> 3-Sulfopyruvate + NADH + H+ (R07136, EC 1.1.1.37). Catalysed by malate dehydrogenase: AYJ57_04580.
* Trimethylamine <=> 2-(Methylthio)ethanesulfonate. Trimethylamine + Coenzyme M <=> 2-(Methylthio)ethanesulfonate + Dimethylamine (R09124, EC 2.1.1.250). Catalysed by trimethylamine---corrinoid protein Co-methyltransferase: AYJ57_02305.
* D-Altronate <=> 2-Dehydro-3-deoxy-D-gluconate. D-Altronate <=> 2-Dehydro-3-deoxy-D-gluconate + H2O (R01540, EC 4.2.1.7). Catalysed by altronate dehydratase large subunit: AYJ57_11275.
* 2-Dehydro-3-deoxy-D-gluconate <=> 2-Dehydro-3-deoxy-6-phospho-D-gluconate. ATP + 2-Dehydro-3-deoxy-D-gluconate <=> ADP + 2-Dehydro-3-deoxy-6-phospho-D-gluconate (R01541, EC 2.7.1.45). Catalysed by 2-dehydro-3-deoxygluconokinase: AYJ57_10800.
* S,S-Dimethyl-beta-propiothetin <=> Dimethyl sulfide + Acrylic acid (R02574, EC 4.4.1.3). Catalysed by dimethylpropiothetin dethiomethylase: AYJ57_05905.
* 3-Oxopropanoate <=> Acetyl-CoA. 3-Oxopropanoate + CoA + NAD+ <=> Acetyl-CoA + CO2 + NADH + H+ (R00705, EC 1.2.1.18, 1.2.1.27). Catalysed by malonate-semialdehyde dehydrogenase (acetylating) / methylmalonate-semialdehyde dehydrogenase: AYJ57_01465.
* 3-Oxopropanoate <=> Acetyl-CoA. 3-Oxopropanoate + CoA + NADP+ <=> Acetyl-CoA + CO2 + NADPH + H+ (R00706, EC 1.2.1.18). Catalysed by malonate-semialdehyde dehydrogenase (acetylating) / methylmalonate-semialdehyde dehydrogenase: AYJ57_01465.
* D-Fructose 6-phosphate <=> D-Fructose 1,6-bisphosphate. ATP + D-Fructose 6-phosphate <=> ADP + D-Fructose 1,6-bisphosphate (R00756, EC 2.7.1.11). Catalysed by 6-phosphofructokinase 2: AYJ57_08230.
* Oxaloacetate <=> Phosphoenolpyruvate. ATP + Oxaloacetate <=> ADP + Phosphoenolpyruvate + CO2 (R00341, EC 4.1.1.49). Catalysed by phosphoenolpyruvate carboxykinase (ATP): AYJ57_06485.
* Sulfate <=> Adenylyl sulfate. ATP + Sulfate <=> Diphosphate + Adenylyl sulfate (R00529, EC 2.7.7.4). Catalysed by sulfate adenylyltransferase subunit 2: AYJ57_25280; sulfate adenylyltransferase: AYJ57_09865.
* 3'-Phosphoadenylyl sulfate <=> Sulfite. Thioredoxin + 3'-Phosphoadenylyl sulfate <=> Thioredoxin disulfide + Sulfite + Adenosine 3',5'-bisphosphate (R02021, EC 1.8.4.8). Catalysed by phosphoadenosine phosphosulfate reductase: AYJ57_02835.
* Sulfite <=> Hydrogen sulfide. Hydrogen sulfide + 3 NADP+ + 3 H2O <=> Sulfite + 3 NADPH + 3 H+ (R00858, EC 1.8.1.2). Catalysed by sulfite reductase (NADPH) hemoprotein beta-component: AYJ57_02830.
* 2-Oxo-2,3-dihydrofuran-5-acetate <=> 3-Oxoadipate. 2-Oxo-2,3-dihydrofuran-5-acetate + H2O <=> 3-Oxoadipate (R02991, EC 3.1.1.24). Catalysed by 3-oxoadipate enol-lactonase: AYJ57_05990, AYJ57_22475.
* Methanol <=> Formaldehyde. Methanol + 2 Ferricytochrome cL <=> Formaldehyde + 2 Ferrocytochrome cL + 2 H+ (R01146, EC 1.1.2.10). Catalysed by lanthanide-dependent methanol dehydrogenase: AYJ57_23725.
* Thiosulfate <=> Sulfate. Thiosulfate + 5 H2O + 8 Ferricytochrome c <=> 2 Sulfate + 8 Ferrocytochrome c + 10 H+ (R10151). Catalysed by L-cysteine S-thiosulfotransferase: AYJ57_01950; L-cysteine S-thiosulfotransferase: AYJ57_01935; S-sulfosulfanyl-L-cysteine sulfohydrolase: AYJ57_01955; sulfane dehydrogenase subunit SoxC: AYJ57_01960; sulfur-oxidizing protein SoxY: AYJ57_01940, AYJ57_23695; sulfur-oxidizing protein SoxZ: AYJ57_01945; S-disulfanyl-L-cysteine oxidoreductase SoxD: AYJ57_01965.
* (Z)-But-2-ene-1,2,3-tricarboxylate <=> (2S,3R)-3-Hydroxybutane-1,2,3-tricarboxylate. (2S,3R)-3-Hydroxybutane-1,2,3-tricarboxylate <=> (Z)-But-2-ene-1,2,3-tricarboxylate + H2O (R04425, EC 4.2.1.99). Catalysed by aconitate hydratase 2 / 2-methylisocitrate dehydratase: AYJ57_20320.
* Acetaldehyde <=> Acetate. Acetaldehyde + NAD+ + H2O <=> Acetate + NADH + H+ (R00710, EC 1.2.1.3). Catalysed by aldehyde dehydrogenase (NAD+): AYJ57_05440, AYJ57_06430, AYJ57_16490, AYJ57_19270, AYJ57_22440, AYJ57_24865.
* Acetaldehyde <=> Acetate. Acetaldehyde + NADP+ + H2O <=> Acetate + NADPH + H+ (R00711, EC 1.2.1.-). Catalysed by aldehyde dehydrogenase: AYJ57_16830.
* Acetylene <=> Ethylene. Acetylene + Reduced ferredoxin + 2 H+ + ATP + H2O <=> Ethylene + Oxidized ferredoxin + ADP + Orthophosphate (R05496, EC 1.18.6.1). Catalysed by nitrogenase molybdenum-iron protein alpha chain: AYJ57_00195; nitrogenase iron protein NifH: nifH (AYJ57_00190); nitrogenase molybdenum-iron protein beta chain: AYJ57_00200.
* Glycolate <=> Glyoxylate. Glycolate + NADP+ <=> Glyoxylate + NADPH + H+ (R00465, EC 1.1.1.79). Catalysed by glyoxylate/hydroxypyruvate reductase: AYJ57_04395, AYJ57_10970, AYJ57_18755, AYJ57_24795.
* Glycolate <=> Glyoxylate. Glycolate + Oxygen <=> Glyoxylate + Hydrogen peroxide (R00475, EC 1.1.3.15). Catalysed by glycolate dehydrogenase FAD-linked subunit: AYJ57_07070; glycolate dehydrogenase FAD-binding subunit: AYJ57_07075; glycolate dehydrogenase iron-sulfur subunit: AYJ57_07080.
* Glycolate <=> Glyoxylate. Glycolate + Acceptor <=> Glyoxylate + Reduced acceptor (R00476, EC 1.1.99.14). Catalysed by glycolate dehydrogenase FAD-linked subunit: AYJ57_07070; glycolate dehydrogenase FAD-binding subunit: AYJ57_07075; glycolate dehydrogenase iron-sulfur subunit: AYJ57_07080.
* Glycolate <=> Glyoxylate. Glycolate + NAD+ <=> Glyoxylate + NADH + H+ (R00717, EC 1.1.1.26). Catalysed by glyoxylate reductase: AYJ57_07295.
* Succinate <=> Succinyl-CoA. Succinyl-CoA + Acetate <=> Acetyl-CoA + Succinate (R10343, EC 2.8.3.18). Catalysed by succinyl-CoA:acetate CoA-transferase: AYJ57_04935.
* (S)-Malate <=> Glyoxylate. (S)-Malate + CoA <=> Acetyl-CoA + H2O + Glyoxylate (R00472, EC 2.3.3.9). Catalysed by malate synthase: AYJ57_01745.
* Pyruvate <=> Phosphoenolpyruvate. ATP + Pyruvate <=> ADP + Phosphoenolpyruvate (R00200, EC 2.7.1.40). Catalysed by pyruvate kinase: AYJ57_06600.
* Pyruvate <=> Acetyl-CoA. Pyruvate + CoA + NAD+ <=> Acetyl-CoA + CO2 + NADH + H+ (R00209, EC 1.2.1.104). Catalysed by pyruvate dehydrogenase E1 component subunit alpha: AYJ57_13675; pyruvate dehydrogenase E1 component subunit beta: AYJ57_13670; dihydrolipoyl dehydrogenase: AYJ57_03000, AYJ57_04615, AYJ57_22990; pyruvate dehydrogenase E2 component (dihydrolipoyllysine-residue acetyltransferase): AYJ57_13665.
* Pyruvate + Succinate semialdehyde <=> 2,4-Dihydroxyhept-2-enedioate. Succinate semialdehyde + Pyruvate <=> 2,4-Dihydroxyhept-2-enedioate (R01647, EC 4.1.2.52). Catalysed by 4-hydroxy-2-oxoheptanedioate aldolase: AYJ57_01800, AYJ57_19855.
* Succinate semialdehyde <=> Succinate. Succinate semialdehyde + NAD+ + H2O <=> Succinate + NADH + H+ (R00713, EC 1.2.1.16). Catalysed by succinate-semialdehyde dehydrogenase / glutarate-semialdehyde dehydrogenase: gabD, AYJ57_24530.
* Succinate semialdehyde <=> Succinate. Succinate semialdehyde + NADP+ + H2O <=> Succinate + NADPH + H+ (R00714, EC 1.2.1.16, 1.2.1.79). Catalysed by succinate-semialdehyde dehydrogenase / glutarate-semialdehyde dehydrogenase: gabD, AYJ57_24530.
* (S)-3-Hydroxybutanoyl-CoA <=> Acetoacetyl-CoA. (S)-3-Hydroxybutanoyl-CoA + NADP+ <=> Acetoacetyl-CoA + NADPH + H+ (R01976, EC 1.1.1.157). Catalysed by 3-hydroxybutyryl-CoA dehydrogenase: AYJ57_06525.
* L-Glutamate <=> L-Glutamine. 2 L-Glutamate + NADP+ <=> L-Glutamine + 2-Oxoglutarate + NADPH + H+ (R00114, EC 1.4.1.13). Catalysed by glutamate synthase (NADPH) large chain: AYJ57_05410; glutamate synthase (NADPH) small chain: AYJ57_05420.
* L-Glutamate <=> 2-Oxoglutarate. L-Glutamate + NAD+ + H2O <=> 2-Oxoglutarate + Ammonia + NADH + H+ (R00243, EC 1.4.1.3). Catalysed by glutamate dehydrogenase (NAD(P)+): AYJ57_04200, AYJ57_21830.
